Path2Models BMID000000142179: Benzoate degradation
Organism: Propionibacterium acidipropionici (strain ATCC 4875 / DSM 20272 / JCM 6432 / NBRC 12425 / NCIMB 8070)
2 reactions and 2 genes.
The model assigns no subsystems; reactions are grouped by the KEGG pathway of their KEGG reaction, so a group may be only a fragment of its pathway. Arrows are two-way because the pipeline did not curate directions.

reaction | equation | compartment | EC | gene rule | PMID
MNXR1863_i: (S)-3-Hydroxybutanoyl-CoA hydro-lyase | H2O + crotonoyl-CoA(4-) <-> (S)-3-hydroxybutanoyl-CoA(4-) | intracellular | 4.2.1.-, 4.2.1.116, 4.2.1.17, 4.2.1.55 | PACID_26100 | -
MNXR7517_i: benzene,NADH:oxygene 1,2-oxidoreductase | H(+) + NADH(2-) + benzene + dioxygen <-> cis-1,2-dihydrobenzene-1,2-diol + NAD(+) | intracellular | 1.14.12.3 | PACID_22490 | -

Genes: PACID_26100, PACID_22490